Reactions with no subsystem in Intestinimonas butyriciproducens (metagenomic species pangenome msp_0364) (part 2 of 3)
Subsystem of Gut microbiome atlas model msp_0364, a genome-scale metabolic model of Intestinimonas butyriciproducens (metagenomic species pangenome msp_0364). It holds 512 reactions.

166. anteisopentadecanoyl-1-acylglycerol-3-phosphate O-acyltransferase (rxn10218), EC 2.3.1.51
   fa4coa + 1-anteisopentadecanoyl-sn-glycerol 3-phosphate => CoA + 1,2-dianteisopentadecanoyl-sn-glycerol 3-phosphate  (cytosol)

167. isohexadecanoyl-glycerol-3-phosphate O-acyltransferase (rxn10210), EC 2.3.1.15
   Glycerol-3-phosphate + fa6coa => CoA + 1-isohexadecanoyl-sn-glycerol 3-phosphate  (cytosol)

168. isohexadecanoyl-1-acylglycerol-3-phosphate O-acyltransferase (rxn10219), EC 2.3.1.51
   fa6coa + 1-isohexadecanoyl-sn-glycerol 3-phosphate => CoA + 1,2-diisohexadecanoyl-sn-glycerol 3-phosphate  (cytosol)

169. palmitoyl-1-acylglycerol-3-phosphate O-acyltransferase (rxn10211), EC 2.3.1.51
   Palmitoyl-CoA + 1-hexadecanoyl-sn-glycerol 3-phosphate => CoA + 1,2-dihexadecanoyl-sn-glycerol 3-phosphate  (cytosol)

170. Phospholipase A2 (phosphatidate, n-C16:0) (periplasm) (rxn09147), EC 3.1.1.4
   H2O + 1,2-dihexadecanoyl-sn-glycerol 3-phosphate => H+ + Palmitate + 1-hexadecanoyl-sn-glycerol 3-phosphate  (cytosol)

171. Lysophospholipase L2 (2-acylglycerophosphotidate, n-C18:0) (rxn08822), EC 3.1.1.5
   H2O + 2-octadecanoyl-sn-glycerol 3-phosphate => H+ + Glycerol-3-phosphate + ocdca  (cytosol)

172. Phospholipase A2 (phosphatidate, n-C16:1) (periplasm) (rxn09148), EC 3.1.1.4
   H2O + 1,2-dihexadec-9-enoyl-sn-glycerol 3-phosphate => H+ + hexadecenoate + 1-hexadec-9-enoyl-sn-glycerol 3-phosphate  (cytosol)

173. Lysophospholipase L1 (2-acylglycerophosphotidate, n-C16:1) (periplasm) (rxn08800), EC 3.1.1.5
   H2O + 1-hexadec-9-enoyl-sn-glycerol 3-phosphate => H+ + Glycerol-3-phosphate + hexadecenoate  (cytosol)

174. myristoyl-1-acylglycerol-3-phosphate O-acyltransferase (rxn10212), EC 2.3.1.51
   Myristoyl-CoA + 1-tetradecanoyl-sn-glycerol 3-phosphate => CoA + 1,2-ditetradecanoyl-sn-glycerol 3-phosphate  (cytosol)

175. Phospholipase A1 (phosphatidate, n-C14:0) (periplasm) (rxn09124), EC 3.1.1.32
   H2O + 1,2-ditetradecanoyl-sn-glycerol 3-phosphate => H+ + Myristic acid + 2-tetradecanoyl-sn-glycerol 3-phosphate  (cytosol)

176. Lysophospholipase L2 (2-acylglycerophosphotidate, n-C14:0) (rxn08818), EC 3.1.1.5
   H2O + 2-tetradecanoyl-sn-glycerol 3-phosphate => H+ + Glycerol-3-phosphate + Myristic acid  (cytosol)

177. Phospholipase A2 (phosphatidate, n-C14:0) (periplasm) (rxn09145), EC 3.1.1.4
   H2O + 1,2-ditetradecanoyl-sn-glycerol 3-phosphate => H+ + Myristic acid + 1-tetradecanoyl-sn-glycerol 3-phosphate  (cytosol)

178. Lysophospholipase L1 (2-acylglycerophosphotidate, n-C14:1) (periplasm) (rxn08798), EC 3.1.1.5
   H2O + 1-tetradec-7-enoyl-sn-glycerol 3-phosphate => H+ + Glycerol-3-phosphate + tetradecenoate  (cytosol)

179. fatty-acid-CoA ligase (tetradecenoate transport via vectoral Co-A coupling) (rxn08451), EC 6.2.1.3
   ATP + CoA + H+ + tetradecenoate => PPi + AMP + Tetradecenoyl-CoA  (cytosol)

180. Phospholipase A1 (phosphatidate, n-C18:1) (periplasm) (rxn09129), EC 3.1.1.32
   H2O + 1,2-dioctadec-11-enoyl-sn-glycerol 3-phosphate => H+ + octadecenoate + 2-octadec-11-enoyl-sn-glycerol 3-phosphate  (cytosol)

181. Lysophospholipase L2 (2-acylglycerophosphotidate, n-C18:1) (rxn08823), EC 3.1.1.5
   H2O + 2-octadec-11-enoyl-sn-glycerol 3-phosphate => H+ + Glycerol-3-phosphate + octadecenoate  (cytosol)

182. Phospholipase A2 (phosphatidate, n-C18:1) (periplasm) (rxn09150), EC 3.1.1.4
   H2O + 1,2-dioctadec-11-enoyl-sn-glycerol 3-phosphate => H+ + octadecenoate + 1-octadec-11-enoyl-sn-glycerol 3-phosphate  (cytosol)

183. Phospholipase A1 (phosphatidate, n-C14:1) (periplasm) (rxn09125), EC 3.1.1.32
   H2O + 1,2-ditetradec-7-enoyl-sn-glycerol 3-phosphate => H+ + tetradecenoate + 2-tetradec-7-enoyl-sn-glycerol 3-phosphate  (cytosol)

184. Lysophospholipase L2 (2-acylglycerophosphotidate, n-C14:1) (rxn08819), EC 3.1.1.5
   H2O + 2-tetradec-7-enoyl-sn-glycerol 3-phosphate => H+ + Glycerol-3-phosphate + tetradecenoate  (cytosol)

185. Phospholipase A2 (phosphatidate, n-C14:1) (periplasm) (rxn09146), EC 3.1.1.4
   H2O + 1,2-ditetradec-7-enoyl-sn-glycerol 3-phosphate => H+ + tetradecenoate + 1-tetradec-7-enoyl-sn-glycerol 3-phosphate  (cytosol)

186. 1-tetradecanoyl-sn-glycerol 3-phosphate O-acyltransferase (n-C12:0) (rxn08083), EC 2.3.1.51
   Dodecanoyl-ACP + 1-dodecanoyl-sn-glycerol 3-phosphate => ACP + 1,2-didodecanoyl-sn-glycerol 3-phosphate  (cytosol)

187. Phospholipase A1 (phosphatidate, n-C12:0) (periplasm) (rxn09123), EC 3.1.1.32
   H2O + 1,2-didodecanoyl-sn-glycerol 3-phosphate => H+ + ddca + 2-dodecanoyl-sn-glycerol 3-phosphate  (cytosol)

188. fatty-acid-CoA ligase (dodecanoate transport via vectoral Co-A coupling) (rxn08449), EC 6.2.1.3
   ATP + CoA + H+ + ddca => PPi + AMP + Lauroyl-CoA  (cytosol)

189. Lysophospholipase L2 (2-acylglycerophosphotidate, n-C12:0) (rxn08817), EC 3.1.1.5
   H2O + 2-dodecanoyl-sn-glycerol 3-phosphate => H+ + Glycerol-3-phosphate + ddca  (cytosol)

190. Phospholipase A2 (phosphatidate, n-C12:0) (periplasm) (rxn09144), EC 3.1.1.4
   H2O + 1,2-didodecanoyl-sn-glycerol 3-phosphate => H+ + ddca + 1-dodecanoyl-sn-glycerol 3-phosphate  (cytosol)

191. Lysophospholipase L1 (2-acylglycerophosphotidate, n-C12:0) (periplasm) (rxn08796), EC 3.1.1.5
   H2O + 1-dodecanoyl-sn-glycerol 3-phosphate => H+ + Glycerol-3-phosphate + ddca  (cytosol)

192. Glycerone phosphate phosphohydrolase (alkaline optimum) (rxn00743), EC 3.1.3.1
   H2O + Glycerone-phosphate => Phosphate + H+ + Glycerone  (cytosol)

193. sn-Glycero-3-phospho-1-inositol glycerophosphohydrolase (rxn00889), EC 3.1.4.44, 3.1.4.46
   H2O + sn-glycero-3-Phospho-1-inositol => Glycerol-3-phosphate + L-Inositol  (cytosol)

194. S-(5-deoxy-D-ribos-5-yl)-L-homocysteine homocysteine-lyase (rxn00955), EC 4.4.1.21
   H2O + S-Ribosylhomocysteine => D-Ribose + Homocysteine  (cytosol)

195. N-D-ribosylpurine ribohydrolase (rxn01683), EC 3.2.2.1
   H2O + Nebularine <=> D-Ribose + Purine  (cytosol)

196. Purine nucleoside:orthophosphate ribosyltransferase (rxn01684), EC 2.4.2.1
   Phosphate + H+ + Nebularine <=> Purine + Ribose 1-phosphate  (cytosol)

197. citrate hydro-lyase (rxn00973), EC 4.2.1.3
   Citrate <=> Isocitrate  (cytosol)

198. Carbamoyl-phosphate:putrescine carbamoyltransferase (rxn01020), EC 2.1.3.6
   Putrescine + Carbamoylphosphate => Phosphate + 2 H+ + N-Carbamoylputrescine  (cytosol)

199. Lactose 6-phosphate galactohydrolase (rxn01228), EC 3.2.1.23
   H2O + Lactose-6-phosphate => Phosphate + H+ + LACT  (cytosol)

200. Lactose galactohydrolase (rxn00816), EC 3.2.1.108, 3.2.1.23
   H2O + LACT => D-Glucose + Galactose  (cytosol)

201. Amylomaltase (maltohexaose) (rxn08129), EC 2.4.1.25
   Maltose + Maltohexaose <=> D-Glucose + Maltoheptaose  (cytosol)

202. Glucokinase (rxn09502), EC 2.7.1.2
   ATP + D-Glucose => ADP + beta-D-Glucose 6-phosphate  (cytosol)

203. beta-glucosidase (methyl-alpha-D-glucoside) (rxn09978), EC 3.2.1.21
   H2O + alpha-Methyl-D-glucoside <=> D-Glucose + Methanol  (cytosol)

204. beta-glucosidase (rxn09979), EC 3.2.1.21
   H2O + beta-Methylglucoside <=> D-Glucose + Methanol  (cytosol)

205. Hydorogen-peroxide:hydrogen-peroxide oxidoreductase (rxn00427), EC 1.11.1.6, 1.11.1.7
   H2O2 + Methanol => 2 H2O + Formaldehyde  (cytosol)

206. Protein-L-glutamate-O4-methyl-ester acylhydrolase (rxn06196), EC 3.1.1.61
   H2O + Protein glutamate methyl ester <=> H+ + Methanol + Protein glutamate  (cytosol)

207. S-Adenosyl-L-methionine:protein-L-glutamate O-methyltransferase (rxn06195), EC 2.1.1.80
   S-Adenosyl-L-methionine + Protein glutamate => S-Adenosyl-homocysteine + Protein glutamate methyl ester  (cytosol)

208. aldose-1-epimerase (rxn08582), EC 5.1.3.3
   beta D-Galactose <=> Galactose  (cytosol)

209. butanoate:NAD+ delta2-oxidoreductase (rxn01237), EC 1.3.1.31
   NADH + H+ + 2-Butenoate => NAD + Butyrate  (cytosol)

210. 3-Hydroxy-2-methylpropanoate:NAD+ oxidoreductase (rxn01480), EC 1.1.1.31, 1.1.1.35
   NADH + H+ + 3-Oxo-2-methylpropanoate => NAD + 3-Hydroxyisobutyrate  (cytosol)

211. succinyl-CoA:3-hydroxy-3-methylglutarate CoA-transferase (rxn01503), EC 2.8.3.13
   Succinyl-CoA + Meglutol <=> Succinate + HMG-CoA  (cytosol)

212. Pyrimidine-5'-nucleotide phosphoribo(deoxyribo)hydrolase (rxn01562), EC 3.2.2.10
   H2O + Pyrimidine 5'-nucleotide => 3 H+ + ribose-5-phosphate + Pyrimidine  (cytosol)

213. N-D-Ribosylpyrimidine ribohydrolase (rxn01563), EC 3.2.2.8
   H2O + N-D-Ribosylpyrimidine => H+ + D-Ribose + Pyrimidine  (cytosol)

214. ATP:streptomycin 3''-adenylyltransferase (rxn01594), EC 2.7.7.47
   ATP + Streptomycin => PPi + 3''-Adenylylstreptomycin  (cytosol)

215. Citramalyl-CoA hydro-lyase (rxn01804), EC 4.2.1.56
   Citramalyl-CoA <=> H2O + Itaconyl-CoA  (cytosol)

216. Hydorogen-peroxide:hydrogen-peroxide oxidoreductase (rxn01932), EC 1.11.1.6
   3 O2 + 2 3-Hydroxyanthranilate => 3 H2O2 + Cinnavalininate  (cytosol)

217. ATP:D-hexose 6-phosphotransferase (rxn02042), EC 2.7.1.1
   ATP + D-Hexose => ADP + D-Hexose 6-phosphate  (cytosol)

218. D-O-Phosphoserine phosphohydrolase (rxn02046), EC 3.1.3.3
   H2O + D-O-Phosphoserine => Phosphate + H+ + D-Serine  (cytosol)

219. ATP:D-hexose 6-phosphotransferase (rxn02057), EC 2.7.1.1
   ATP + Sorbitol => ADP + Sorbitol 6-phosphate  (cytosol)

220. 2-Propyn-1-al:NAD+ oxidoreductase (rxn02106), EC 1.2.1.3
   H2O + NAD + 2-Propyn-1-al => NADH + 2 H+ + Propynoate  (cytosol)

221. dTDPglucose 4-epimerase (rxn02138), EC 5.1.3.2
   dTDPglucose <=> dTDP-galactose  (cytosol)

222. 2-Acetolactate methylmutase (rxn02187), EC 5.4.99.3, 1.1.1.86
   2-Oxo-3-hydroxyisovalerate => ALCTT  (cytosol)

223. 3'-Ribonucleotide phosphohydrolase (rxn02195), EC 3.1.3.6
   H2O + 3'-Ribonucleotide => Phosphate + H+ + Ribonucleoside  (cytosol)

224. (2R,3S)-2,3-dimethylmalate hydro-lyase (dimethylmaleate-forming) (rxn02203), EC 4.2.1.85
   (2R,3S)-2,3-Dimethylmalate <=> H2O + Dimethylmaleic acid  (cytosol)

225. Nucleoside-2',3'-cyclic-phosphate 3'-nucleotidohydrolase (rxn02454), EC 3.1.4.16
   H2O + 2',3'-Cyclic nucleotide => Nucleoside 3'-phosphate  (cytosol)

226. Galactosylglycerol galactohydrolase (rxn02581), EC 3.2.1.23
   H2O + Galactosylglycerol => Glycerol + Galactose  (cytosol)

227. (S,S)-Butane-2,3-diol:NAD+ oxidoreductase (rxn02632), EC 1.1.1.76
   NAD + (S,S)-2,3-Butanediol <=> NADH + H+ + (S)-Acetoin  (cytosol)

228. N-Acetylmuramoyl-Ala amidohydrolase (rxn02875), EC 3.5.1.28
   H2O + N-Acetylmuramoyl-Ala <=> L-Alanine + N-Acetyl-D-muramoate  (cytosol)

229. g-glutamyltransferase (rxn09521), EC 2.3.2.2
   L-Alanine + GSH <=> Cys-Gly + 5-L-Glutamyl-L-alanine  (cytosol)

230. N-Acetylmuramoyl-Ala amidohydrolase (rxn14346), EC 3.5.1.28
   H2O + N-Acetylmuramoyl-Ala <=> L-Alanine + N-Acetylmuramate  (cytosol)

231. Trihexosylceramide N-acetylhexosaminohydrolase (rxn02922), EC 3.2.1.52
   H2O + Globoside => N-Acetyl-D-chondrosamine + Trihexosylceramide  (cytosol)

232. 3-Phospho-D-erythronate hydro-lyase (rxn02936), EC 4.2.1.11
   3-Phospho-D-erythronate <=> H2O + Phosphoenol-4-deoxy-3-tetrulosonate  (cytosol)

233. (S)-4-Amino-5-oxopentanoate:NADP+ 5-oxidoreductase (rxn02990), EC 1.2.1.41
   NADP + Phosphate + L-Glutamate1-semialdehyde <=> NADPH + L-Glutamyl 1-phosphate  (cytosol)

234. Androstan-3alpha,17beta-diol:NAD+ oxidoreductase (rxn03008), EC 1.1.1.53
   NADH + H+ + Androstanolone => NAD + Androstan-3alpha,17beta-diol  (cytosol)

235. Glycoprotein-N-acetyl-D-glucosaminyl-phospho-D-mannose (rxn03036), EC 3.1.4.45
   H2O + Glycoprotein N-acetyl-D-glucosaminyl-phospho-D-mannose => N-Acetyl-D-glucosamine + Glycoprotein phospho-D-mannose  (cytosol)

236. beta-D-Galactopyranosyl-(13)-N-acetyl-D-hexosamine:phosphate (rxn03634), EC 2.4.1.211
   Phosphate + H+ + Lacto-N-biose <=> N-Acetyl-D-glucosamine + D-Galactose 1-phosphate  (cytosol)

237. Glycodeoxycholate amidohydrolase (rxn03094), EC 3.5.1.24
   H2O + Glycodeoxycholate <=> Glycine + Deoxycholate  (cytosol)

238. Taurodeoxycholate amidohydrolase (rxn03095), EC 3.5.1.24
   H2O + Taurodeoxycholate <=> Taurine + Deoxycholate  (cytosol)

239. rxn03129, EC 1.3.99.-
   FADH2 + 3alpha,7alpha-Dihydroxy-5beta-cholest-24-enoyl-CoA => FAD + 3alpha,7alpha-Dihydroxy-5beta-cholestanoyl-CoA  (cytosol)

240. rxn03148, EC 1.3.99.-
   FADH2 + 3alpha,7alpha,12alpha-Trihydroxy-5beta-cholest-24-enoyl-CoA => FAD + 3alpha,7alpha,12alpha-Trihydroxy-5beta-cholestanoyl-CoA  (cytosol)

241. ATP:L-methione S-adenosyltransferase (rxn03264), EC 2.5.1.6
   H2O + ATP + Selenomethionine <=> Phosphate + PPi + Se-Adenosylselenomethionine  (cytosol)

242. dTDP-6-deoxy-L-mannose:NADP+ 4-oxidoreductase (rxn03269), EC 1.1.1.133
   NADPH + H+ + GDP-4-oxo-L-rhamnose => NADP + GDP-L-rhamnose  (cytosol)

243. rxn03282, EC 1.1.1.1
   NAD + 5beta-Cholestane-3alpha,7alpha,26-triol <=> NADH + H+ + 3alpha,7alpha-Dihydroxy-5beta-cholestan-26-al  (cytosol)

244. 3alpha,7alpha-Dihydroxy-5beta-cholestan-26-al:NAD+ oxidoreductase (rxn03106), EC 1.2.1.3
   H2O + NAD + 3alpha,7alpha-Dihydroxy-5beta-cholestan-26-al => NADH + 2 H+ + 3alpha,7alpha-Dihydroxy-5beta-cholestanate  (cytosol)

245. Propanoyl-CoA:acetyl-CoA C-acyltransferase (rxn03288), EC 2.3.1.16
   CoA + 3alpha,7alpha-Dihydroxy-5beta-24-oxocholestanoyl-CoA => Propionyl-CoA + Chenodeoxyglycocholoyl-CoA  (cytosol)

246. Selenocystathionine Lysteine-lyase (deaminating) (rxn03374), EC 4.4.1.1
   H2O + Selenocystathionine <=> NH3 + 2-Oxobutyrate + Selenocysteine  (cytosol)

247. Undecaprenyl-diphospho-N-acetylmuramoyl-(N-acetylglucosamine)- (rxn03409), EC 6.3.1.2
   ATP + NH3 + Undecaprenyl-diphospho-N-acetylmuramoyl--N-acetylglucosamine-L-ala-D-glu-meso-2-6-diaminopimeloyl-D-ala-D-ala => ADP + Phosphate + H+ + Undecaprenyl-diphospho-N-acetylmuramoyl-(N-acetylglucosamine)-L-alanyl-D-glutaminyl-meso-2,6-diaminopimeloyl-D-alanyl-D-alanine  (cytosol)

248. Gal-beta1->3GalNAc-beta1->4Gal-beta1->4Glc-beta1->1'Cer (rxn03462), EC 3.2.1.23
   H2O + GA1 => Galactose + GA2  (cytosol)

249. beta-D-Galactosyl-1,4-beta-D-glucosylceramide (rxn02495), EC 3.2.1.52
   H2O + GA2 => N-Acetyl-D-chondrosamine + LacCer  (cytosol)

250. Acylneuraminyl hydrolase (rxn03465), EC 3.2.1.18
   H2O + GQ1 => Neu5Ac + GT1b  (cytosol)

251. rxn03467, EC 3.2.1.18
   H2O + GT1b => Neu5Ac + GD1b  (cytosol)

252. rxn03548, EC 1.1.1.1
   trans-3-Chloro-2-propene-1-ol => 2 H+ + 3-Chloroallyl aldehyde  (cytosol)

253. ADPglucose:sn-glycerol-3-phosphate 2-beta-D-glucosyltransferase (rxn03553), EC 1.2.1.3
   H2O + 3-Chloroallyl aldehyde => 3 H+ + cis-3-Chloroacrylic acid  (cytosol)

254. rxn03549, EC 1.1.1.1
   cis-3-Chloro-2-propene-1-ol => 2 H+ + 3-Chloroallyl aldehyde  (cytosol)

255. trans-hexaprenyltranstransferase (rxn03891), EC 2.5.1.30
   Isopentenyldiphosphate + all-trans-Hexaprenyl diphosphate => PPi + all-trans-Heptaprenyl diphosphate  (cytosol)

256. ferreirin:NADP+ oxidoreductase (rxn04418), EC 1.3.1.45
   NADPH + H+ + Dehydroferreirin <=> NADP + Ferreirin  (cytosol)

257. L-iditol:NAD+ 2-oxidoreductase (rxn04943), EC 1.1.1.14
   NADH + H+ + L-Sorbose => NAD + L-Iditol  (cytosol)

258. CoA:NADP+ oxidoreductase (rxn04960), EC 1.8.1.14
   NADPH + H+ + CoA-disulfide => NADP + 2 CoA  (cytosol)

259. di-trans,poly-cis-decaprenyl-diphosphate:isopentenyl-diphosphate (rxn05030), EC 2.5.1.31
   Isopentenyldiphosphate + all trans Decaprenyl diphosphate => PPi + Bactoprenyl diphosphate  (cytosol)

260. murein polymerizing transglycosylase 2 (three linked units) (rxn08958)
   Undecaprenyl-diphospho-N-acetylmuramoyl--N-acetylglucosamine-L-ala-D-glu-meso-2-6-diaminopimeloyl-D-ala-D-ala + two linked disacharide pentapeptide murein units (uncrosslinked, middle of chain) <=> Bactoprenyl diphosphate + three linked disacharide pentapeptide murein units (uncrosslinked, middle of chain)  (cytosol)

261. murein crosslinking transpeptidase 1A:(A2pm->D-ala) (periplasm) (rxn08889)
   three linked disacharide pentapeptide murein units (uncrosslinked, middle of chain) <=> 2 D-Alanine + three disacharide linked murein units (pentapeptide crosslinked tetrapeptide (A2pm->D-ala) tetrapeptide corsslinked tetrapeptide (A2pm->D-ala)) (middle of chain)  (cytosol)

262. murein D,D-carboxypeptidase (murein5px4p) (periplasm) (rxn08890), EC 3.4.16.4
   H2O + two disacharide linked murein units, pentapeptide crosslinked tetrapeptide (A2pm->D-ala) (middle of chain) <=> D-Alanine + two disacharide linked murein units, tetrapeptide corsslinked tetrapeptide (A2pm->D-ala) (middle of chain)  (cytosol)

263. murein D,D-carboxypeptidase (murein5px4px4p) (periplasm) (rxn08891), EC 3.4.16.4
   H2O + three disacharide linked murein units (pentapeptide crosslinked tetrapeptide (A2pm->D-ala) tetrapeptide corsslinked tetrapeptide (A2pm->D-ala)) (middle of chain) <=> D-Alanine + three disacharide linked murein units (tetrapeptide crosslinked tetrapeptide (A2pm->D-ala) & tetrapeptide corsslinked tetrapeptide (A2pm->D-ala)) (middle of chain)  (cytosol)

264. murein D,D-carboxypeptidase (murein5p5p) (periplasm) (rxn08892), EC 3.4.16.4
   H2O + two linked disacharide pentapeptide murein units (uncrosslinked, middle of chain) <=> D-Alanine + two linked disacharide pentapeptide and tetrapeptide murein units (uncrosslinked, middle of chain)  (cytosol)

265. murein D,D-carboxypeptidase (murein5p4p) (periplasm) (rxn08893), EC 3.4.16.4
   H2O + two linked disacharide pentapeptide and tetrapeptide murein units (uncrosslinked, middle of chain) <=> D-Alanine + two linked disacharide tetrapeptide murein units (uncrosslinked, middle of chain)  (cytosol)

266. murein D,D-carboxypeptidase (murein5p3p) (periplasm) (rxn08894), EC 3.4.16.4
   H2O + two linked disacharide pentapeptide and tripeptide murein units (uncrosslinked, middle of chain) <=> D-Alanine + two linked disacharide tetrapeptide and tripeptide murein units (uncrosslinked, middle of chain)  (cytosol)

267. murein L,D-carboxypeptidase (murein4p4p) (periplasm) (rxn08927), EC 3.4.17.13
   H2O + two linked disacharide tetrapeptide murein units (uncrosslinked, middle of chain) <=> D-Alanine + two linked disacharide tetrapeptide and tripeptide murein units (uncrosslinked, middle of chain)  (cytosol)

268. murein L,D-carboxypeptidase (murein4p3p) (periplasm) (rxn08929), EC 3.4.17.13
   H2O + two linked disacharide tetrapeptide and tripeptide murein units (uncrosslinked, middle of chain) <=> D-Alanine + two linked disacharide tripeptide murein units (uncrosslinked, middle of chain)  (cytosol)

269. murein D,D-endopeptidase (murein5px4p) (periplasm) (rxn08897)
   H2O + two disacharide linked murein units, pentapeptide crosslinked tetrapeptide (A2pm->D-ala) (middle of chain) <=> two linked disacharide pentapeptide and tetrapeptide murein units (uncrosslinked, middle of chain)  (cytosol)

270. 5'-ribonucleotide phosphohydrolase (rxn05050), EC 3.1.3.5
   H2O + 5'-Ribonucleotide => Phosphate + H+ + Ribonucleoside  (cytosol)

271. S-prenyl-L-cysteine:oxygen oxidoreductase (rxn05089), EC 1.8.3.5
   H2O + O2 + Prenyl-L-cysteine => H2O2 + L-Cysteine + Prenal  (cytosol)

272. FACOAL140(ISO) (rxn05247), EC 6.2.1.3
   ATP + CoA + H+ + fa1 => PPi + AMP + fa1coa  (cytosol)

273. FACOAL150(anteiso) (rxn05248), EC 6.2.1.3
   ATP + CoA + H+ + fa4 => PPi + AMP + fa4coa  (cytosol)

274. FACOAL150(ISO) (rxn05249), EC 6.2.1.3
   ATP + CoA + H+ + fa3 => PPi + AMP + fa3coa  (cytosol)

275. FACOAL160(ISO) (rxn05250), EC 6.2.1.3
   ATP + CoA + H+ + fa6 => PPi + AMP + fa6coa  (cytosol)

276. FACOAL170(anteiso) (rxn05251), EC 6.2.1.3
   ATP + CoA + H+ + fa12 => PPi + AMP + fa12coa  (cytosol)

277. FACOAL170(ISO) (rxn05252), EC 6.2.1.3
   ATP + CoA + H+ + fa11 => PPi + AMP + fa11coa  (cytosol)

278. Chloride:hydrogen-peroxide oxidoreductase (rxn05762), EC 1.11.1.10
   H2O2 + 2 Cl- + 2 RH <=> 2 H2O + 2 RCl  (cytosol)

279. chloride:hydrogen-peroxide oxidoreductase (rxn13963), EC 1.11.1.10
   H2O2 + Cl- + RH <=> 2 H2O + RCl  (cytosol)

280. Acyl-CoA hydrolase (rxn05824), EC 3.1.2.18, 3.1.2.19, 3.1.2.20
   H2O + Acyl-CoA => CoA + Carboxylic acid + H+  (cytosol)

281. 3-Acylpyruvate acylhydrolase (rxn05856), EC 3.7.1.5
   H2O + 3-Acylpyruvate => Pyruvate + Carboxylic acid + H+  (cytosol)

282. Secondary_alcohol:NAD+ oxidoreductase (rxn05872), EC 1.1.1.1
   NADH + H+ + Ketone => NAD + Secondary alcohol  (cytosol)

283. Orthophosphoric-monoester phosphohydrolase (alkaline optimum) (rxn05874), EC 3.1.3.1, 3.1.3.2
   H2O + Phosphate monoester => Phosphate + Alcohol + H+  (cytosol)

284. L-Histidinal:NAD+ oxidoreductase (rxn05934), EC 1.1.1.23
   2 NADH + H+ + L-Histidine => H2O + 2 NAD + L-Histidinal  (cytosol)

285. 2-Lysophosphatidylcholine acylhydrolase (rxn05962), EC 3.1.1.5
   2 H2O + Lecithin => 2 Carboxylic acid + 2 H+ + Glycerophosphocholine  (cytosol)

286. Phosphatidylcholine 2-acylhydrolase (rxn05965), EC 3.1.1.4
   H2O + Lecithin => Carboxylic acid + H+ + 2-Lysolecithin  (cytosol)

287. Phosphatidylcholine 1-acylhydrolase (rxn05966), EC 3.1.1.32
   H2O + Lecithin => Carboxylic acid + H+ + 3-Lysolecithin  (cytosol)

288. 2-Acyl-sn-glycero-3-phosphocholine acylhydrolase (rxn01982), EC 3.1.1.5
   H2O + 3-Lysolecithin => Carboxylic acid + H+ + Glycerophosphocholine  (cytosol)

289. Phosphatidylcholine:retinol-(cellular-retinol-binding-protein) (rxn06717), EC 2.3.1.135
   Lecithin + Retinol-(cellular-retinol-binding-protein) <=> 3-Lysolecithin + Retinyl-ester-(cellular-retinol-binding-protein)  (cytosol)

290. (S)-2-Hydroxy-acid:oxygen 2-oxidoreductase (rxn05979), EC 1.1.3.15
   O2 + (S)-2-Hydroxyacid => H2O2 + 2-Oxo acid  (cytosol)

291. rxn05778, EC 1.4.1.1, 1.4.1.2, 1.4.1.3, 1.4.1.4, 1.4.1.5, 1.4.1.7, 1.4.1.8, 1.4.1.9, 1.4.1.10, 1.4.1.12, 1.4.1.15, 1.4.1.19, 1.4.1.20
   NADH + NH3 + 2-Oxo acid => H2O + NAD + alpha-Amino acid  (cytosol)

292. rxn05779, EC 1.4.1.1, 1.4.1.2, 1.4.1.3, 1.4.1.4, 1.4.1.5, 1.4.1.7, 1.4.1.8, 1.4.1.9, 1.4.1.10, 1.4.1.12, 1.4.1.15, 1.4.1.19, 1.4.1.20
   NADPH + NH3 + 2-Oxo acid => H2O + NADP + alpha-Amino acid  (cytosol)

293. 2,3-Dimethylmalate pyruvate-lyase (rxn05988), EC 4.1.3.32
   (2R,3S)-2,3-Dimethylmalate => Pyruvate + Propionate  (cytosol)

294. triacylglycerol acylhydrolase (rxn05990), EC 3.1.1.3, 3.1.1.34, 3.1.1.79
   H2O + Triglyceride => Carboxylic acid + H+ + 1,2-Diacyl-sn-glycerol  (cytosol)

295. 1,2-Diacyl-sn-glycerol acylhydrolase (rxn06218), EC 3.1.1.3
   H2O + 1,2-Diacyl-sn-glycerol => Carboxylic acid + H+ + 2-Glyceride  (cytosol)

296. acyl-[acyl-carrier-protein]:NAD+ oxidoreductase (rxn05994), EC 1.3.1.9
   NADH + H+ + trans-2,3-Dehydroacyl-[acyl-carrier protein] => NAD + Acyl-[acyl-carrier protein]  (cytosol)

297. RCH2NH2:oxygen oxidoreductase(deaminating)(flavin-containing) (rxn06056), EC 1.4.3.4, 1.4.3.6, 1.4.3.21
   H2O + O2 + H+ + RCH2NH2 => NH3 + H2O2 + RCHO  (cytosol)

298. Aldehyde:NAD+ oxidoreductase (rxn05853), EC 1.2.1.3
   H2O + NAD + RCHO => NADH + Carboxylic acid + 2 H+  (cytosol)

299. NADH:ubiquinone oxidoreductase (rxn06108), EC 1.6.5.3
   NADH + H+ + Q => NAD + QH2  (cytosol)

300. Hydorogen-peroxide:hydrogen-peroxide oxidoreductase (rxn06212), EC 1.11.1.6
   2 O2 + 2 3-Hydroxyanthranilate => 2 H2O2 + 2 H+ + Cinnavalininate  (cytosol)

301. rxn06285, EC 2.1.1.72
   S-Adenosyl-L-methionine + DNA adenine => S-Adenosyl-homocysteine + H+ + DNA 6-methylaminopurine  (cytosol)

302. S-Adenosyl-L-methionine:DNA-cytosine N-methyltransferase (rxn06293), EC 2.1.1.113
   S-Adenosyl-L-methionine + DNA cytosine => S-Adenosyl-homocysteine + H+ + DNA N4-methylcytosine  (cytosol)

303. tRNA-uridine uracilmutase (rxn06298), EC 5.4.99.12
   tRNA uridine => tRNA pseudouridine  (cytosol)

304. Plasmenylcholine 2-acylhydrolase (rxn06312), EC 3.1.1.4
   H2O + Plasmenylcholine => H+ + 1-Alkenylglycerophosphocholine + Alkanate  (cytosol)

305. 1-(1-Alkenyl)-sn-glycero-3-phosphocholine acylhydrolase (rxn03102), EC 3.1.1.5
   H2O + 1-Alkenylglycerophosphocholine => H+ + Glycerophosphocholine + Alkenate  (cytosol)

306. (3R)-3-Hydroxyacyl-CoA hydro-lyase (rxn06347), EC 4.2.1.17
   (R)-3-Hydroxyacyl-CoA <=> H2O + cis-2,3-Dehydroacyl-CoA  (cytosol)

307. ADP-D-ribosyl-[dinitrogen reductase] ADPribosylhydrolase (rxn06381), EC 3.2.2.24
   H2O + ADP-D-ribosyl-[dinitrogen reductase] <=> ADP-D-ribose + [Dinitrogen reductase]  (cytosol)

308. rxn06394, EC 3.2.1.18
   H2O + GM3 => Neu5Ac + LacCer  (cytosol)

309. tRNA-guanine:queuine tRNA-ribosyltransferase (rxn06485), EC 2.4.2.29
   Base Q + tRNA guanine => H+ + Guanine + tRNA queuine  (cytosol)

310. Monoamide of a dicarboxylic acid amidohydrolase (rxn06489), EC 3.5.1.3
   H2O + Monoamide of a dicarboxylic acid => NH3 + Dicarboxylate  (cytosol)

311. (S)-2-haloacid halidohydrolase (rxn06500), EC 3.8.1.2, 3.8.1.10
   H2O + (S)-2-Haloacid <=> 2 H+ + Halide + (R)-2-Hydroxyacid  (cytosol)

312. Monocarboxylic acid amide amidohydrolase (rxn06522), EC 3.5.1.4
   H2O + Monocarboxylic acid amide => NH3 + Carboxylic acid  (cytosol)

313. S-(2-Hydroxyacyl)glutathione hydrolase (rxn06584), EC 3.1.2.6
   H2O + S-(2-Hydroxyacyl)glutathione => GSH + 2-Hydroxy carboxylate  (cytosol)

314. arsenate reductase (rxn08171), EC 1.20.4.1
   2 GSH + 2 H+ + Arsenate <=> H2O + Oxidized glutathione + Arsenite  (cytosol)

315. (5-Glutamyl)-peptide:amino-acid 5-glutamyltransferase (rxn06608), EC 2.3.2.2
   H+ + Amino acid + (5-L-Glutamyl)-peptide <=> Peptide + 5-L-Glutamyl amino acid  (cytosol)

316. (5-Glutamyl)-peptide:amino-acid 5-glutamyltransferase (rxn06817), EC 2.3.2.2
   H+ + Se-Methylselenocysteine + (5-L-Glutamyl)-peptide <=> 5-L-Glutamyl-Se-methylselenocysteine + Peptide  (cytosol)

317. Aminoacyl-tRNA aminoacylhydrolase (rxn06624), EC 3.1.1.29
   H2O + N-Substituted aminoacyl-tRNA => H+ + tRNA + N-Substituted amino acid  (cytosol)

318. Biotin:apo-[acetyl-CoA:carbondioxide ligase (ADP-forming)] ligase (rxn06726), EC 6.3.4.15
   ATP + H+ + BIOT + Apo-[acetyl-CoA carboxylase] => PPi + AMP + Holo-[acetyl-CoA carboxylase]  (cytosol)

319. rxn06760, EC 3.2.1.18
   H2O + GD1a => Neu5Ac + GM1  (cytosol)

320. D-Galactosyl-N-acetyl-D-galactosaminyl-(N-acetylneuraminyl)-D- (rxn06751), EC 3.2.1.23
   H2O + GM1 => Galactose + GM2  (cytosol)

321. rxn06752, EC 3.2.1.18
   H2O + GM2 => Neu5Ac + GA2  (cytosol)

322. Formate acetyltransferase-glycine (rxn06768), EC 1.97.1.4
   S-Adenosyl-L-methionine + Dihydroflavodoxin + [Formate C-acetyltransferase]-glycine <=> L-Methionine + 5'-Deoxyadenosine + Flavodoxin semiquinone + [Formate C-acetyltransferase]-glycin-2-yl radical  (cytosol)

323. L-methionine:thioredoxin-disulfide S-oxidoreductase (rxn07437), EC 1.8.4.11, 1.8.4.13
   H2O + L-Methionine + trdox <=> trdrd + L-Methionine (S)-S-oxide  (cytosol)

324. cysteine synthase (Thiosulfate) (rxn05733), EC 4.2.99.8, 2.5.1.47, 2.5.1.49
   H2S2O3 + O-Acetyl-L-serine + trdrd => Acetate + Sulfite + L-Cysteine + trdox  (cytosol)

325. peptide-L-methionine:thioredoxin-disulfide S-oxidoreductase (rxn06595), EC 1.8.4.11
   H2O + trdox + Peptide-L-methionine <=> trdrd + Peptide-L-methionine (S)-S-oxide  (cytosol)

326. 2'-Deoxyribonucleoside diphosphate:oxidized-thioredoxin (rxn06641), EC 1.17.4.1
   trdrd + Ribonucleoside diphosphate => H2O + 2'-Deoxyribonucleoside diphosphate + trdox  (cytosol)

327. peptide-methionine:thioredoxin-disulfide S-oxidoreductase (rxn07438), EC 1.8.4.12
   H2O + trdox + Peptide-L-methionine <=> trdrd + Peptide-L-methionine (R)-S-oxide  (cytosol)

328. 2'-Deoxyribonucleoside triphosphate:oxydized-thioredoxin (rxn06648), EC 1.17.4.2
   Ribonucleoside triphosphate + trdrd => H2O + 2'-Deoxyribonucleoside triphosphate + trdox  (cytosol)

329. Aminotransferase (rxn11347)
   L-Methionine + 3MOP <=> L-Isoleucine + 4-methylthio 2-oxobutyrate  (cytosol)

330. Cyanoglycoside glucohydrolase (rxn06823), EC 3.2.1.21
   H2O + Cyanoglycoside => D-Glucose + Cyanohydrin  (cytosol)

331. rxn06889, EC 1.1.1.1
   cis-3-Chloro-2-propene-1-ol => 2 H+ + cis-3-Chloroallyl aldehyde  (cytosol)

332. Formyl-L-methionyl peptide amidohydrolase (rxn06947), EC 3.5.1.88
   H2O + Formyl-L-methionyl peptide <=> Formate + H+ + Methionyl peptide  (cytosol)

333. rubredoxin:superoxide oxidoreductase (rxn06958), EC 1.15.1.2
   2 H+ + O2- + Reduced rubredoxin <=> H2O2 + Oxidized rubredoxin  (cytosol)

334. N-carbamoyl-L-amino acid amidohydrolase (rxn06968), EC 3.5.1.87
   H2O + H+ + N-Carbamoyl-L-amino acid <=> CO2 + NH3 + L-Amino acid  (cytosol)

335. rxn07056, EC 3.5.1.1, 3.5.1.2, 3.5.1.3, 3.5.1.4, 3.5.1.5, 3.5.1.6, 3.5.1.12, 3.5.1.19, 3.5.1.20, 3.5.1.29, 3.5.1.30, 3.5.1.35, 3.5.1.38, 3.5.1.42, 3.5.1.43, 3.5.1.44
   H2O + Amide => NH3 + Carboxylic acid  (cytosol)

336. rxn07059, EC 3.5.3.5, 3.5.3.6, 3.5.3.9, 3.5.3.12, 3.5.3.13
   NH3 + Amide => H2O + H+ + Amidines  (cytosol)

337. NADH:quinone oxidoreductase (rxn07251), EC 1.6.5.2
   NADH + H+ + Chinone => NAD + Quinol  (cytosol)

338. FAD AMP-lyase (cyclic-FMN-forming) (rxn07452), EC 4.6.1.15
   AMP + Riboflavin cyclic-4',5'-phosphate => FAD  (cytosol)

339. rxn07771, EC 1.7.3.3
   O2 + 2 H+ + 1,3,7-Trimethyluric acid => CO2 + 3,6,8-Trimethylallantoin  (cytosol)

340. rxn07846, EC 4.6.1.-
   2 GTP <=> 2 PPi + cdiGMP  (cytosol)

341. 3-oxoacyl-[acyl-carrier-protein] reductase (n-C12:1) (rxn07987), EC 1.1.1.100
   NADPH + H+ + 3-oxo-cis-dodec-5-enoyl-[acyl-carrier protein] => NADP + (R)-3-hydroxy-cis-dodec-5-enoyl-[acyl-carrier protein]  (cytosol)

342. 3-oxoacyl-[acyl-carrier-protein] reductase (n-C14:1) (rxn07989), EC 1.1.1.100
   NADPH + H+ + 3-oxo-cis-myristol-7-eoyl-[acyl-carrier protein] => NADP + (R)-3-hydroxy-cis-myristol-7-eoyl-[acyl-carrier protein]  (cytosol)

343. 3-oxoacyl-[acyl-carrier-protein] reductase (n-C16:1) (rxn07991), EC 1.1.1.100
   NADPH + H+ + 3-oxo-cis-palm-9-eoyl-[acyl-carrier protein] => NADP + (R)-3-hydroxy-cis-palm-9-eoyl-[acyl-carrier protein]  (cytosol)

344. 3-oxoacyl-[acyl-carrier-protein] reductase (n-C18:0) (rxn07992), EC 1.1.1.100
   NADPH + H+ + 3-Oxooctadecanoyl-[acyl-carrier protein] => NADP + R-3-Hydroxyoctadecanoyl-acyl-carrierprotein-  (cytosol)

345. 3-oxoacyl-[acyl-carrier-protein] reductase (n-C18:1) (rxn07993), EC 1.1.1.100
   NADPH + H+ + 3-oxo-cis-vacc-11-enoyl-[acyl-carrier protein] => NADP + (R)-3-hydroxy-cis-vacc-11-enoyl-[acyl-carrier protein]  (cytosol)

346. 3-oxoacyl-[acyl-carrier-protein] reductase (n-C4:0) (rxn07994), EC 1.1.1.100
   NADPH + H+ + Acetoacetyl-ACP => NADP + (R)-3-Hydroxyacyl-[acyl-carrier protein]  (cytosol)